Lysine degradation in Streptomyces noursei
Subsystem of KBase model GCF_000695235.1, a genome-scale metabolic model of Streptomyces noursei. It holds 6 reactions and 20 genes.
The model file names no subsystems; reactions are grouped by the subsystem or pathway that their identifiers have in BiGG, VMH, KEGG or MetaCyc, so a group may be only a fragment of its pathway.

1. L-lysine carboxy-lyase (cadaverine-forming), EC 4.1.1.18
   L-Lysine + H+ -> CO2 + Cadaverine  (cytosol)
   Genes: DC74_RS06365

2. 6-Amino-2-oxohexanoate cyclation
   2-Oxo-6-aminocaproate -> H2O + H+ + delta1-Piperideine-2-carboxylate  (cytosol)

3. L-Lysine 2,3-aminomutase, EC 5.4.3.2
   L-Lysine <-> L-beta-Lysine  (cytosol)
   Genes: DC74_RS36550

4. Butanoyl-CoA:(acceptor) 2,3-oxidoreductase, EC 1.3.1.44, 1.3.8.1
   NADH + H+ + Crotonyl-CoA -> NAD + Butyryl-CoA  (cytosol)
   Genes: (DC74_RS33760 and DC74_RS05360 and DC74_RS36315) or (DC74_RS15895 and DC74_RS10700 and DC74_RS05375 and DC74_RS37560 and DC74_RS36320 and DC74_RS23875 and DC74_RS33360 and DC74_RS03590 and DC74_RS05380 and DC74_RS05370 and DC74_RS36325 and DC74_RS17125 and DC74_RS34785)

5. L-Lysine:oxygen 2-oxidoreductase (decarboxylating), EC 1.13.12.2
   O2 + L-Lysine -> H2O + CO2 + 5-Aminopentanamide  (cytosol)
   Genes: DC74_RS09290

6. 5-Aminopentanamide amidohydrolase, EC 3.5.1.30
   H2O + 5-Aminopentanamide -> NH3 + 5-Aminopentanoate  (cytosol)
   Genes: DC74_RS09295